Lysine degradation in Flavobacteriaceae bacterium (strain 3519-10)
Subsystem of Path2Models BMID000000141935, a genome-scale metabolic model of Flavobacteriaceae bacterium (strain 3519-10). It holds 8 reactions and 12 genes.
The model assigns no subsystems; reactions are grouped by the KEGG pathway of their KEGG reaction, so a group may be only a fragment of its pathway. Arrows are two-way because the pipeline did not curate directions.

1. Acetyl-CoA:acetyl-CoA C-acetyltransferase (MNXR341_i), EC 2.3.1.16, 2.3.1.9
   CoA + acetoacetyl-CoA(4-) <-> 2 acetyl-CoA(4-)  (intracellular)
   Genes: FIC_00965
   KEGG R00238

2. 2-Oxoadipate:lipoamde 2-oxidoreductase(decarboxylating and acceptor-succinylating) (MNXR48472_i), EC 1.2.4.2
   2 H(+) + 2-oxoadipate(2-) + Enzyme N6-(lipoyl)lysine <-> CO(2) + [Dihydrolipoyllysine-residue succinyltransferase] S-glutaryldihydrolipoyllysine  (intracellular)
   Genes: FIC_00780
   KEGG R01940

3. Glutaryl-CoA:dihydrolipoamide S-succinyltransferase (MNXR15077_i), EC 2.3.1.61
   dihydrolipoylprotein + glutaryl-CoA(5-) <-> CoA + [Dihydrolipoyllysine-residue succinyltransferase] S-glutaryldihydrolipoyllysine  (intracellular)
   Genes: FIC_00781 or FIC_01488
   KEGG R02571

4. Glutaryl-CoA:(acceptor) 2,3-oxidoreductase (decarboxylating) (MNXR58248_i), EC 1.3.8.6, 1.3.99.7
   CO(2) + crotonoyl-CoA(4-) + a reduced electron-transfer flavoprotein <-> Electron-transferring flavoprotein + glutaryl-CoA(5-)  (intracellular)
   Genes: FIC_01341
   KEGG R02488

5. (S)-3-Hydroxybutanoyl-CoA hydro-lyase (MNXR1863_i), EC 4.2.1.-, 4.2.1.116, 4.2.1.17, 4.2.1.55
   H2O + crotonoyl-CoA(4-) <-> (S)-3-hydroxybutanoyl-CoA(4-)  (intracellular)
   Genes: FIC_00167
   KEGG R03026

6. (S)-3-Hydroxybutanoyl-CoA:NAD+ oxidoreductase (MNXR2899_i), EC 1.1.1.157, 1.1.1.211, 1.1.1.35
   H(+) + NADH(2-) + acetoacetyl-CoA(4-) <-> (S)-3-hydroxybutanoyl-CoA(4-) + NAD(+)  (intracellular)
   Genes: FIC_00946 or FIC_00925 or FIC_02220
   KEGG R01975

7. 4-Trimethylammoniobutanal:NAD+ 1-oxidoreductase (MNXR6959_i), EC 1.2.1.3, 1.2.1.47
   H2O + NAD(+) + 4-trimethylammoniobutanal <-> 2 H(+) + NADH(2-) + 4-(trimethylammonio)butanoate  (intracellular)
   Genes: FIC_00788 or FIC_01042 or FIC_01836
   KEGG R03283

8. lysine racemase (MNXR3352_i), EC 5.1.1.5, 5.1.1.9
   L-lysinium(1+) <-> D-lysinium(1+)  (intracellular)
   KEGG R00460

Genes: FIC_00946, FIC_00925, FIC_02220, FIC_00965, FIC_00780, FIC_01341, FIC_00788, FIC_01042, FIC_01836, FIC_00781, FIC_01488, FIC_00167